Thiamine metabolism in Providencia alcalifaciens PAL 1
Subsystem of AGORA2 Providencia alcalifaciens PAL 1, a genome-scale metabolic model of Providencia alcalifaciens PAL 1, version 2.01. It holds 8 reactions and 5 genes.
Reactions are grouped by the subsystem they have in other AGORA2 strains.

reaction | equation | compartment | EC | gene rule | PMID
4-amino-2-methyl-5-phosphomethylpyrimidine synthetase | 5-amino-1-(5-phospho-D-ribosyl)imidazole + H2O + NAD+ => 4-Amino-2-methyl-5-phosphomethylpyrimidine + 2 Formate + 3 H+ + NADH | cytoplasm | - | HMPREF1566_RS14385 | -
phosphomethylpyrimidine kinase | 4-Amino-2-methyl-5-phosphomethylpyrimidine + ATP => 2-Methyl-4-amino-5-hydroxymethylpyrimidine diphosphate + ADP | cytoplasm | 2.7.4.7 | HMPREF1566_RS02535 | -
thiamine-phosphate diphosphorylase | 2-Methyl-4-amino-5-hydroxymethylpyrimidine diphosphate + 4-Methyl-5-(2-phosphoethyl)-thiazole + H+ => Diphosphate + Thiamin monophosphate | cytoplasm | 2.5.1.3 | HMPREF1566_RS14390 | -
thiamine-phosphate kinase | ATP + Thiamin monophosphate => ADP + Thiamine diphosphate | cytoplasm | 2.7.4.16 | HMPREF1566_RS08245 | -
4-amino-2-methyl-5-phosphomethylpyrimidine synthetase | 5-amino-1-(5-phospho-D-ribosyl)imidazole + S-Adenosyl-L-methionine => 4-Amino-2-methyl-5-phosphomethylpyrimidine + carbon monoxide + 5-Deoxyadenosine + Formate + 2 H+ + L-methionine | cytoplasm | - | HMPREF1566_RS14385 | -
hydroxymethylpyrimidine kinase (ATP) | 4-Amino-5-hydroxymethyl-2-methylpyrimidine + ATP => 4-Amino-2-methyl-5-phosphomethylpyrimidine + ADP + H+ | cytoplasm | 2.7.1.49 | HMPREF1566_RS02535 | -
thiazole phosphate synthesis | ATP + L-cysteine + 1-deoxy-D-xylulose 5-phosphate + L-tyrosine => 4-Hydroxy-benzyl alcohol + 4-Methyl-5-(2-phosphoethyl)-thiazole + L-alanine + AMP + CO2 + H2O + H+ + Diphosphate | cytoplasm | - | - | -
thiamine kinase | ATP + Thiamin => ADP + H+ + Thiamin monophosphate | cytoplasm | 2.7.1.89 | HMPREF1566_RS02265 | -